Path2Models BMID000000141797: Nicotinate and nicotinamide metabolism
Organism: Streptococcus uberis (strain ATCC BAA-854 / 0140J)
25 reactions and 18 genes.
The model assigns no subsystems; reactions are grouped by the KEGG pathway of their KEGG reaction, so a group may be only a fragment of its pathway. Arrows are two-way because the pipeline did not curate directions.

1. Maleate cis-trans-isomerase (MNXR3385_i), EC 5.2.1.1
   fumarate(2-) <=> maleate(2-)  (intracellular)
   KEGG R01087

2. maleamate amidohydrolase (MNXR3386_i), EC 3.5.1.107
   H2O + maleamate <=> maleate(2-) + NH4(+)  (intracellular)
   KEGG R03540

3. deamido-NAD+:ammonia ligase (AMP-forming) (MNXR3769_i), EC 6.3.1.5, 6.3.5.1
   H(+) + diphosphate(3-) + AMP + NAD(+) <=> NH4(+) + ATP + deamido-NAD(2-)  (intracellular)
   Genes: SUB1409 or MetaCyc_GJ7D_1454_MONOMER
   KEGG R00189

4. Deamino-NAD+ nucleotidohydrolase (MNXR1659_i), EC 3.6.1.22, 3.6.1.9
   H2O + deamido-NAD(2-) <=> 2 H(+) + AMP + nicotinate beta-D-ribonucleotide  (intracellular)
   Genes: SUB1797
   KEGG R03004

5. ATP:nicotinamide-nucleotide adenylyltransferase (MNXR3836_i), EC 2.7.7.1, 2.7.7.18
   H(+) + nicotinate beta-D-ribonucleotide + ATP <=> diphosphate(3-) + deamido-NAD(2-)  (intracellular)
   Genes: SUB0356 or MetaCyc_GJ7D_399_MONOMER
   KEGG R03005

6. Deamido-NAD+:L-glutamine amido-ligase (AMP-forming) (MNXR33034_i), EC 6.3.1.5, 6.3.5.1
   H2O + ATP + deamido-NAD(2-) + L-glutamine zwitterion <=> H(+) + diphosphate(3-) + AMP + NAD(+) + L-glutamate  (intracellular)
   Genes: SUB1409 or MetaCyc_GJ7D_1454_MONOMER
   KEGG R00257

7. NAD+ phosphohydrolase (MNXR3745_i), EC 3.6.1.22, 3.6.1.9, 6.5.1.2
   H2O + NAD(+) <=> 2 H(+) + AMP + beta-nicotinamide D-ribonucleotide  (intracellular)
   Genes: SUB1797
   KEGG R00103

8. ATP:nicotinamide-nucleotide adenylyltransferase (MNXR3827_i), EC 2.7.7.1, 2.7.7.18
   H(+) + ATP + beta-nicotinamide D-ribonucleotide <=> diphosphate(3-) + NAD(+)  (intracellular)
   Genes: SUB0356
   KEGG R00137

9. ATP:NAD+ 2'-phosphotransferase (MNXR3759_i), EC 2.7.1.23
   H(+) + NADP(+) + ADP <=> ATP + NAD(+)  (intracellular)
   Genes: SUB0853 or MetaCyc_GJ7D_893_MONOMER
   KEGG R00104

10. NADPH:NAD+ oxidoreductase (MNXR3771_i), EC 1.6.1.1, 1.6.1.2
   NADPH + NAD(+) <=> NADH(2-) + NADP(+)  (intracellular)
   Genes: SUB0853
   KEGG R00112

11. 6-hydroxy-3-succinoylpyridine hydrolase (MNXR61159_i), EC 1.14.13.163, 3.7.1.-
   2 H(+) + 2 NADH(2-) + dioxygen + 4-(6-hydroxypyridin-3-yl)-4-oxobutanoate <=> 4-oxobutanoate + H2O + 2 NAD(+) + pyridine-2,5-diol  (intracellular)
   KEGG R09472

12. 2,5-dihydroxypyridine:oxygen 5,6-oxidoreductase (MNXR4551_i), EC 1.13.11.9
   H(+) + N-formylmaleamate <=> dioxygen + pyridine-2,5-diol  (intracellular)
   KEGG R09125

13. L-aspartate:oxygen oxidoreductase (MNXR55085_i), EC 1.4.3.16
   H(+) + hydrogen peroxide + Iminoaspartate <=> dioxygen + L-aspartate(1-)  (intracellular)
   Genes: MetaCyc_GJ7D_947_MONOMER
   KEGG R00481

14. NADP+ 2'-phosphohydrolase (MNXR3767_i), EC 3.1.3.-
   H2O + NADP(+) <=> NAD(+) + phosphate  (intracellular)
   KEGG R00118

15. NAD nucleosidase, mitochondrial (MNXR3760_i), EC 3.2.2.5, 3.2.2.6, 3.5.1.-
   H2O + NAD(+) <=> H(+) + nicotinamide + ADP-D-ribose  (intracellular)
   KEGG R00102

16. N-Ribosylnicotinamide:orthophosphate ribosyltransferase (MNXR4360_i), EC 2.4.2.1
   H(+) + nicotinamide + alpha-D-ribose 1-phosphate(2-) <=> beta-nicotinamide D-riboside + phosphate  (intracellular)
   Genes: SUB1046 or SUB1047
   KEGG R02294

17. Nicotinamide ribonucleotide phosphohydrolase (MNXR15016_i), EC 3.1.3.5
   H2O + beta-nicotinamide D-ribonucleotide <=> beta-nicotinamide D-riboside + phosphate  (intracellular)
   Genes: MetaCyc_GJ7D_1887_MONOMER
   KEGG R02323

18. Nicotinamide amidohydrolase (MNXR3835_i), EC 3.5.1.19
   H2O + nicotinamide <=> NH4(+) + nicotinate  (intracellular)
   Genes: MetaCyc_GJ7D_40_MONOMER or MetaCyc_GJ7D_68_MONOMER or MetaCyc_GJ7D_1061_MONOMER or MetaCyc_GJ7D_1386_MONOMER
   KEGG R01268

19. Nicotinate D-ribonucleoside:orthophosphate ribosyltransferase (MNXR3856_i), EC 2.4.2.1
   H(+) + nicotinate + alpha-D-ribose 1-phosphate(2-) <=> beta-D-ribosylnicotinate + phosphate  (intracellular)
   Genes: SUB1046 or SUB1047
   KEGG R02295

20. Nicotinate D-ribonucleotide:diphosphate phosphoribosyltransferase (MNXR55749_i), EC 2.4.2.11
   H(+) + nicotinate + 5-phosphoribosyl diphosphate <=> diphosphate(3-) + nicotinate beta-D-ribonucleotide  (intracellular)
   Genes: SUB1410 or MetaCyc_GJ7D_1455_MONOMER
   KEGG R01724

21. Nicotinamide-D-ribonucleotide amidohydrolase (MNXR3828_i), EC 3.5.1.42
   H2O + beta-nicotinamide D-ribonucleotide <=> NH4(+) + nicotinate beta-D-ribonucleotide  (intracellular)
   Genes: MetaCyc_GJ7D_1816_MONOMER
   KEGG R02322

22. Nicotinate-nucleotide:pyrophosphate phosphoribosyltransferase (carboxylating) (MNXR55770_i), EC 2.4.2.19
   2 H(+) + 5-phosphoribosyl diphosphate + quinolinate(2-) <=> diphosphate(3-) + CO(2) + nicotinate beta-D-ribonucleotide  (intracellular)
   KEGG R03348

23. Nicotinamide D-ribonucleotide phosphoribohydrolase (MNXR55768_i), EC 3.2.2.14
   H2O + beta-nicotinamide D-ribonucleotide <=> H(+) + nicotinamide + D-ribose 5-phosphate  (intracellular)
   KEGG R01270

24. N-formylmaleamic acid amidohydrolase (MNXR3811_i), EC 3.5.1.106
   H2O + N-formylmaleamate <=> H(+) + formate + maleamate  (intracellular)
   KEGG R09126

25. glycerone phosphate:iminosuccinate alkyltransferase (cyclizing) (MNXR55871_i), EC 2.5.1.72
   Iminoaspartate + glycerone phosphate <=> 2 H2O + quinolinate(2-) + phosphate  (intracellular)
   KEGG R04292

Genes: SUB1797, SUB1046, SUB1047, SUB0356, MetaCyc_GJ7D_399_MONOMER, SUB1409, MetaCyc_GJ7D_1454_MONOMER, SUB1410, MetaCyc_GJ7D_1455_MONOMER, SUB0853, MetaCyc_GJ7D_893_MONOMER, MetaCyc_GJ7D_40_MONOMER, MetaCyc_GJ7D_68_MONOMER, MetaCyc_GJ7D_1061_MONOMER, MetaCyc_GJ7D_1386_MONOMER, MetaCyc_GJ7D_1816_MONOMER, MetaCyc_GJ7D_1887_MONOMER, MetaCyc_GJ7D_947_MONOMER